Valine, leucine, and isoleucine metabolism in Helicobacter canadensis MIT 98 5491
Subsystem of EMBL GEMs Helicobacter canadensis MIT 98 5491, a genome-scale metabolic model of Helicobacter canadensis MIT 98 5491. It holds 15 reactions and 11 genes.
The model file names no subsystems; reactions are grouped by the subsystem or pathway that their identifiers have in BiGG, VMH, KEGG or MetaCyc, so a group may be only a fragment of its pathway.

reaction | equation | compartment | EC | gene rule | PMID
ACLS: Acetolactate synthase | H+ + 2 Pyruvate → (S)-2-Acetolactate + CO2 | cytosol | 2.2.1.6 | WP_006655985.1 and WP_006655986.1 | -
KARA1: Ketol-acid reductoisomerase (2,3-dihydroxy-3-methylbutanoate) | (R)-2,3-Dihydroxy-3-methylbutanoate + Nicotinamide adenine dinucleotide phosphate ⇌ (S)-2-Acetolactate + H+ + Nicotinamide adenine dinucleotide phosphate - reduced | cytosol | 1.1.1.86 | WP_006656576.1 | -
DHAD1: Dihydroxy-acid dehydratase (2,3-dihydroxy-3-methylbutanoate) | (R)-2,3-Dihydroxy-3-methylbutanoate → 3-Methyl-2-oxobutanoate + H2O | cytosol | 4.2.1.9 | WP_006655909.1 | -
IPPS: 2-isopropylmalate synthase | 3-Methyl-2-oxobutanoate + Acetyl-CoA + H2O → 3-Carboxy-3-hydroxy-4-methylpentanoate + Coenzyme A + H+ | cytosol | 2.3.3.13 | WP_006656675.1 | -
IPPMIb: 2-isopropylmalate hydratase | 2-Isopropylmaleate + H2O ⇌ 3-Carboxy-3-hydroxy-4-methylpentanoate | cytosol | 4.2.1.33 | WP_006655267.1 and WP_006656093.1 | -
VALTA: Valine transaminase | 2-Oxoglutarate + L-Valine ⇌ 3-Methyl-2-oxobutanoate + L-Glutamate | cytosol | 2.6.1.6 | WP_006656363.1 | -
ILETA: Isoleucine transaminase | 2-Oxoglutarate + L-Isoleucine ⇌ (S)-3-Methyl-2-oxopentanoate + L-Glutamate | cytosol | 2.6.1.42 | WP_006656363.1 | -
LEUTAi: Leucine transaminase (irreversible) | 4-Methyl-2-oxopentanoate + L-Glutamate → 2-Oxoglutarate + L-Leucine | cytosol | 2.6.1.67 | WP_006656363.1 | -
IPMD: 3-isopropylmalate dehydrogenase | 3-Carboxy-2-hydroxy-4-methylpentanoate + Nicotinamide adenine dinucleotide → 3-Carboxy-4-methyl-2-oxopentanoate + H+ + Nicotinamide adenine dinucleotide - reduced | cytosol | 1.1.1.85 | WP_006656092.1 | -
OMCDC: 2-Oxo-4-methyl-3-carboxypentanoate decarboxylation | 3-Carboxy-4-methyl-2-oxopentanoate + H+ → 4-Methyl-2-oxopentanoate + CO2 | cytosol | 1.1.1.85 | WP_006656092.1 (can also be spontaneous) | -
IPPMIa: 3-isopropylmalate dehydratase | 3-Carboxy-2-hydroxy-4-methylpentanoate ⇌ 2-Isopropylmaleate + H2O | cytosol | 4.2.1.33 | WP_006655267.1 and WP_006656093.1 | -
THRD_L: L-threonine deaminase | L-Threonine → 2-Oxobutanoate + Ammonium | cytosol | 4.3.1.19 | WP_006655232.1 or WP_006656192.1 | -
ACHBS: 2-aceto-2-hydroxybutanoate synthase | 2-Oxobutanoate + H+ + Pyruvate → (S)-2-Aceto-2-hydroxybutanoate + CO2 | cytosol | 2.2.1.6 | WP_006655985.1 and WP_006655986.1 | -
KARA2: Ketol-acid reductoisomerase (2-Acetolactate) | (S)-2-Aceto-2-hydroxybutanoate + H+ + Nicotinamide adenine dinucleotide phosphate - reduced ⇌ (R)-2,3-Dihydroxy-3-methylpentanoate + Nicotinamide adenine dinucleotide phosphate | cytosol | 1.1.1.86 | WP_006656576.1 | -
DHAD2: Dihydroxy-acid dehydratase (2,3-dihydroxy-3-methylpentanoate) | (R)-2,3-Dihydroxy-3-methylpentanoate → (S)-3-Methyl-2-oxopentanoate + H2O | cytosol | 4.2.1.9 | WP_006655909.1 | -